Sulfur metabolism in Nocardiopsis alba (strain ATCC BAA-2165 / BE74)
Subsystem of Path2Models BMID000000142465, a genome-scale metabolic model of Nocardiopsis alba (strain ATCC BAA-2165 / BE74). It holds 8 reactions and 9 genes.
The model assigns no subsystems; reactions are grouped by the KEGG pathway of their KEGG reaction, so a group may be only a fragment of its pathway. Arrows are two-way because the pipeline did not curate directions.

1. O3-acetyl-L-serine:hydrogen-sulfide 2-amino-2-carboxyethyltransferase (MNXR30965_i), EC 2.5.1.47, 2.5.1.49, 2.5.1.65, 4.2.99.8
   acetate + L-cysteine zwitterion <-> O-acetyl-L-serine zwitterion + hydrogen sulfide  (intracellular)
   Genes: B005_0388 or B005_3251 or B005_4174
   KEGG R00897

2. Taurine, 2-oxoglutarate:O2 oxidoreductase (sulfite-forming) (MNXR4987_i), EC 1.14.11.17
   CO(2) + ammonioacetaldehyde + succinate(2-) + HSO(3)(-) <-> 2-oxoglutarate + taurine + dioxygen  (intracellular)
   Genes: B005_0679
   KEGG R05320

3. adenosine 3',5'-bisphosphate,sulfite:oxidized-thioredoxin oxidoreductase (3'-phosphoadenosine-5'-phosphosulfate -forming) (MNXR4102_i), EC 1.8.4.8
   H(+) + thioredoxin disulfide + adenosine 3',5'-bisphosphate + HSO(3)(-) <-> thioredoxin + 3'-phosphoadenosine-5'-phosphosulfate  (intracellular)
   Genes: B005_5358
   KEGG R02021

4. ATP:adenylylsulfate 3'-phosphotransferase (MNXR513_i), EC 2.7.1.25
   H(+) + 3'-phosphoadenosine-5'-phosphosulfate + ADP <-> adenosine 5'-phosphosulfate + ATP  (intracellular)
   Genes: B005_1144 or B005_1146
   KEGG R00509

5. ATP:sulfate adenylyltransferase (MNXR4764_i), EC 2.7.7.4
   H(+) + ATP + sulfate <-> diphosphate(3-) + adenosine 5'-phosphosulfate  (intracellular)
   Genes: B005_1144 or B005_1145 or B005_2854
   KEGG R00529

6. 3'-Phospho-5'-adenylyl sulfate 3'-phosphohydrolase (MNXR966_i), EC 3.1.3.7
   H2O + 3'-phosphoadenosine-5'-phosphosulfate <-> adenosine 5'-phosphosulfate + phosphate  (intracellular)
   Genes: B005_1146 or B005_1144
   KEGG R00508

7. ADP:sulfate adenylyltransferase (MNXR4859_i), EC 2.7.7.5
   H(+) + sulfate + ADP <-> adenosine 5'-phosphosulfate + phosphate  (intracellular)
   Genes: B005_1144 or B005_1145 or B005_2854
   KEGG R00530

8. Adenylylsulfate sulfohydrolase (MNXR5457_i), EC 3.6.2.1
   H2O + adenosine 5'-phosphosulfate <-> 2 H(+) + AMP + sulfate  (intracellular)
   Genes: B005_1144 or B005_1145 or B005_2854
   KEGG R00531